Amino Acid Metabolism in Enterococcus gilvus ATCC BAA 350
Subsystem of EMBL GEMs Enterococcus gilvus ATCC BAA 350, a genome-scale metabolic model of Enterococcus gilvus ATCC BAA 350. It holds 3 reactions and 4 genes.
The model file names no subsystems; reactions are grouped by the subsystem or pathway that their identifiers have in BiGG, VMH, KEGG or MetaCyc, so a group may be only a fragment of its pathway.

reaction | equation | compartment | EC | gene rule | PMID
L-alanine dehydrogenase | L-Alanine + H2O + NAD+ -> H+ + NADH + Ammonium + Pyruvate | cytosol | 1.4.1.1 | WP_010779338.1 or ald [WP_010780667_1] | -
Pyridoxal-5-phosphate synthase | Glyceraldehyde 3-phosphate + L-Glutamine + Alpha-D-Ribose 5-phosphate -> L-Glutamate + H+ + 3 H2O + Phosphate + Pyridoxal 5'-phosphate | cytosol | - | - | -
Ornithine transacetylase | N2-Acetyl-L-ornithine + L-Glutamate <-> N-Acetyl-L-glutamate + Ornithine | cytosol | 2.3.1.35 | WP_010780510.1 or WP_010780786.1 | -